Pantothenate and CoA biosynthesis in an organism or community that the file does not name
Subsystem of 2014_05_22_model (marichards/methanococcus), a genome-scale metabolic model of an organism or community that the file does not name. It holds 11 reactions and 9 genes.
The model file names no subsystems; reactions are grouped by the subsystem or pathway that their identifiers have in BiGG, VMH, KEGG or MetaCyc, so a group may be only a fragment of its pathway.

1. ATP:pantothenate 4'-phosphotransferase, EC 2.7.1.33
   ATP + PAN <=> ADP + 4-phosphopantothenate  (cytosol)
   Genes: mmp0398

2. phosphopantothenate-cysteine ligase, EC 6.3.2.5
   CTP + L-Cysteine + 4-phosphopantothenate => CMP + PPi + R-4'-Phosphopantothenoyl-L-cysteine  (cytosol)
   Genes: mmp204 or mmp1606

3. N-[(R)-4'-Phosphopantothenoyl]-L-cysteine carboxy-lyase, EC 4.1.1.36
   H + R-4'-Phosphopantothenoyl-L-cysteine => CO2 + Phosphopantetheine  (cytosol)
   Genes: (mmp204 or mmp1606) and (mmp204 or mmp1606)

4. ATP:pantetheine-4'-phosphate adenylyltransferase, EC 2.7.7.3
   ATP + Phosphopantetheine <=> PPi + Dephospho-CoA  (cytosol)
   Genes: mmp1093

5. ATP:dephospho-CoA 3'-phosphotransferase, EC 2.7.1.24
   ATP + Dephospho-CoA => CoA + ADP  (cytosol)
   Genes: mmp1071 or mmp1282

6. (R)-4'-Phosphopantothenate:L-cysteine ligase, EC 6.3.2.5, 6.3.2.51
   ATP + L-Cysteine + 4-phosphopantothenate => PPi + R-4'-Phosphopantothenoyl-L-cysteine + AMP  (cytosol)
   Genes: mmp204 or mmp1606

7. 2,3-Dihydroxy-3-methylbutanoate:NADP+ oxidoreductase (isomerizing), EC 1.1.1.86
   H + NADPH + ALCTT <=> NADP + 2_3-Dihydroxy-isovalerate  (cytosol)
   Genes: mmp0654

8. 2,3-Dihydroxy-3-methylbutanoate hydro-lyase, EC 4.2.1.9
   2_3-Dihydroxy-isovalerate => H2O + 3-Methyl-2-oxobutanoate  (cytosol)
   Genes: mmp0318

9. 5,10-Methylenetetrahydrofolate:3-methyl-2-oxobutanoate, EC 2.1.2.11
   H2O + 3-Methyl-2-oxobutanoate + 5-10-Methylenetetrahydrofolate => 2-Dehydropantoate + Tetrahydrofolate  (cytosol)

10. (R)-Pantoate:NADP+ 2-oxidoreductase, EC 1.1.1.169
   NADP + Pantoate <=> H + NADPH + 2-Dehydropantoate  (cytosol)
   Genes: mmp0672 or mmp0654

11. CoA:apo-[acyl-carrier-protein] pantetheinephosphotransferase, EC 2.7.8.-, 2.7.8.7
   CoA + apo-ACP => ACP + Adenosine_3-5-bisphosphate  (cytosol)

Genes: mmp1071, mmp1282, mmp204, mmp1606, mmp0318, mmp0398, mmp0654, mmp1093, mmp0672